Transport in an organism or community that the file does not name
Subsystem of SRR9205836.asm1 (Gibbons-Lab/2021_microbiome_course_data), a genome-scale metabolic model of an organism or community that the file does not name. It holds 131 reactions and 87 genes.
The model file names no subsystems; reactions are grouped by the subsystem or pathway that their identifiers have in BiGG, VMH, KEGG or MetaCyc, so a group may be only a fragment of its pathway.

1. 3  AMP transport inout via proton symport (3AMPt6)
   3 AMP [extracellular space] + H+ [extracellular space] -> 3 AMP [cytosol] + H+ [cytosol]
   MetaNetX MNXR94856

2. 3  CMP transport in via proton symport (3CMPt6)
   3 CMP [extracellular space] + H+ [extracellular space] -> 3 CMP [cytosol] + H+ [cytosol]
   MetaNetX MNXR94860

3. 3 methylbutanoic acid transport H symport (3MBAt6)
   3 methylbutanoic acid [cytosol] + H+ [cytosol] <-> 3 methylbutanoic acid [extracellular space] + H+ [extracellular space]

4. 3  UMP transport in via proton symport (3UMPt6)
   3 UMP [extracellular space] + H+ [extracellular space] -> 3 UMP [cytosol] + H+ [cytosol]
   MetaNetX MNXR94982

5. Trans-4-Hydroxy-L-proline transport (transport mechanism unknown - evidence from biolog data) (4HPRO_LT_Et)
   Trans 4 Hydroxy L proline [extracellular space] <-> Trans 4 Hydroxy L proline [cytosol]

6. 5 Methylthio D ribose transport inout via proton symport (5MTRt2)
   5-Methylthio-D-ribose [extracellular space] + H+ [extracellular space] -> 5-Methylthio-D-ribose [cytosol] + H+ [cytosol]
   MetaNetX MNXR95090

7. L arabinitol transport via passive diffusion (ABTt_1)
   L Arabinitol [extracellular space] <-> L Arabinitol [cytosol]
   MetaNetX MNXR95190

8. L-alanine transport via ABC system (ALAabc)
   L-Alanine [extracellular space] + ATP [cytosol] + H2O [cytosol] -> ADP [cytosol] + L-Alanine [cytosol] + H+ [cytosol] + Phosphate [cytosol]
   Genes: k141_41_669 or k141_44_355 or k141_48_51
   MetaNetX MNXR95703

9. L-arabinose transport via proton symport (ARBt2r)
   L-Arabinose [extracellular space] + H+ [extracellular space] -> L-Arabinose [cytosol] + H+ [cytosol]
   Genes: k141_44_623 or k141_44_702
   MetaNetX MNXR95936

10. L asparagine reversible transport via proton symport (ASNt2r)
   L-Asparagine [extracellular space] + H+ [extracellular space] -> L-Asparagine [cytosol] + H+ [cytosol]
   Genes: k141_19_52
   MetaNetX MNXR96066

11. L-aspartate transport via ABC system (ASPabc), EC 3.6.3.21
   L-Aspartate [extracellular space] + ATP [cytosol] + H2O [cytosol] -> ADP [cytosol] + L-Aspartate [cytosol] + H+ [cytosol] + Phosphate [cytosol]
   Genes: k141_41_669 or k141_44_355
   Rhea 29039, 29040; MetaNetX MNXR96103

12. L aspartate reversible transport via proton symport (ASPt2r)
   L-Aspartate [extracellular space] + H+ [extracellular space] -> L-Aspartate [cytosol] + H+ [cytosol]
   Genes: k141_19_52
   MetaNetX MNXR96106

13. Biotin ABC transporter (BTNt)
   ATP [cytosol] + Biotin [extracellular space] + H2O [cytosol] -> ADP [cytosol] + Biotin [cytosol] + H+ [cytosol] + Phosphate [cytosol]
   Genes: k141_37_8

14. Calcium efflux  via ABC system (CA2abc1), EC 3.6.3.8
   ATP [cytosol] + Calcium [cytosol] + H2O [cytosol] -> ADP [cytosol] + Calcium [extracellular space] + H+ [cytosol] + Phosphate [cytosol]
   Genes: k141_33_15
   Rhea 18105, 18106; MetaNetX MNXR96435

15. Cytochrome c peroxidase (CCPpp)
   2 Ferrocytochrome c C42H53FeN8O6S2 [cytosol] + Hydrogen peroxide [periplasm] -> 2 Ferricytochrome c C42H52FeN8O6S2 [cytosol] + 2 H2O [periplasm]
   Genes: k141_41_618

16. Cadmium transport out via ABC system (CD2abc1), EC 3.6.3.3, 3.6.3.46
   ATP [cytosol] + Cadmium [cytosol] + H2O [cytosol] -> ADP [cytosol] + Cadmium [extracellular space] + H+ [cytosol] + Phosphate [cytosol]
   Genes: k141_41_297 or k141_9_157
   Rhea 12132, 12133; MetaNetX MNXR96495

17. Choline transport via ABC system (CHLabc)
   ATP [cytosol] + Choline [extracellular space] + H2O [cytosol] -> ADP [cytosol] + Choline [cytosol] + H+ [cytosol] + Phosphate [cytosol]
   Genes: k141_18_410 or (k141_18_129 and k141_18_410)
   Rhea 38715, 38716; MetaNetX MNXR96691

18. Choline sulfate transport in via ABC system (CHOLSabc_1)
   ATP [cytosol] + Choline sulfate [extracellular space] + H2O [cytosol] -> ADP [cytosol] + Choline sulfate [cytosol] + H+ [cytosol] + Phosphate [cytosol]
   Genes: k141_18_410
   MetaNetX MNXR96706

19. Cresol transport via diffusion (CRESOLtex)
   4-Cresol [cytosol] -> 4-Cresol [extracellular space]

20. L-cysteine transport via ABC system (CYSabc), EC 3.6.3.21
   ATP [cytosol] + L-Cysteine [extracellular space] + H2O [cytosol] -> ADP [cytosol] + L-Cysteine [cytosol] + H+ [cytosol] + Phosphate [cytosol]
   Genes: k141_41_669 or k141_44_355
   Rhea 29783, 29784; MetaNetX MNXR97025

21. Major Facilitator(MFS) TCDB:2.A.1.14.6 (Clt)
   Chloride [extracellular space] <-> Chloride [cytosol]
   Genes: k141_60_412
   Rhea 29823, 29824; MetaNetX MNXR96797

22. D-alanine transport via proton symport (DALAt2r)
   D-Alanine [extracellular space] + H+ [extracellular space] -> D-Alanine [cytosol] + H+ [cytosol]
   Genes: k141_60_127
   Rhea 28903, 28904; MetaNetX MNXR97135

23. Dodecanoate transport via proton symport (DDCAt2pp)
   Dodecanoate (n-C12:0) [periplasm] + H+ [periplasm] -> Dodecanoate (n-C12:0) [cytosol] + H+ [cytosol]
   MetaNetX MNXR97210

24. 5-Deoxy-D-ribose transport by diffusion (DRIBtex_1)
   5'-deoxyribose [cytosol] -> 5'-deoxyribose [extracellular space]

25. D-serine transport via proton symport (DSERt2)
   H+ [extracellular space] + D-Serine [extracellular space] -> H+ [cytosol] + D-Serine [cytosol]
   Genes: k141_60_127
   MetaNetX MNXR97798

26. 1-deoxy-d-xyluose transport (DXYLUDtex)
   1-deoxy-D-xylulose [extracellular space] <-> 1-deoxy-D-xylulose [periplasm]
   Rhea 28446, 28447; MetaNetX MNXR97833

27. Iron (II) transport via ABC system (FE2abc)
   ATP [cytosol] + Fe2+ [extracellular space] + H2O [cytosol] -> ADP [cytosol] + Fe2+ [cytosol] + H+ [cytosol] + Phosphate [cytosol]
   Genes: k141_41_489 or k141_9_92 or (k141_41_489 and k141_9_225)
   MetaNetX MNXR99504

28. Iron (III) transport via ABC system (FE3abc), EC 3.6.3.30
   ATP [cytosol] + Iron (Fe3+) [extracellular space] + H2O [cytosol] -> ADP [cytosol] + Iron (Fe3+) [cytosol] + H+ [cytosol] + Phosphate [cytosol]
   Genes: k141_18_302 or k141_41_489 or k141_41_694 or k141_53_91 or k141_7_6 or k141_8_12 or k141_9_225 or (k141_41_489 and k141_9_225) or (k141_41_694 and k141_9_225) or (k141_7_6 and k141_9_225)
   Rhea 12332, 12333; MetaNetX MNXR99525

29. Iron  III  dicitrate transport via ABC system (FEDCabc)
   ATP [cytosol] + 2 Citrate [extracellular space] + Iron (Fe3+) [extracellular space] + H2O [cytosol] -> ADP [cytosol] + 2 Citrate [cytosol] + Iron (Fe3+) [cytosol] + H+ [cytosol] + Phosphate [cytosol]
   Genes: k141_41_488 or k141_41_6 or k141_7_6 or k141_9_225 or (k141_41_488 and k141_7_6)
   MetaNetX MNXR99538

30. D-fructose transport in via proton symport (periplasm) (FRUt3)
   D-Fructose [periplasm] + H+ [periplasm] -> D-Fructose [cytosol] + H+ [cytosol]
   Genes: k141_41_613
   MetaNetX MNXR99664

31. Galactomannan transport via ABC system (GALMAN4abc)
   ATP [cytosol] + Galactomannan(n=4 repeat units mannose, alpha-1,4 man) [extracellular space] + H2O [cytosol] -> ADP [cytosol] + Galactomannan(n=4 repeat units mannose, alpha-1,4 man) [cytosol] + H+ [cytosol] + Phosphate [cytosol]
   Genes: k141_48_49
   MetaNetX MNXR99989

32. Galactomannan transport via ABC system (GALMAN6abc)
   ATP [cytosol] + Galactomannan(n=6 repeat units mannose, alpha-1,4 man) [extracellular space] + H2O [cytosol] -> ADP [cytosol] + Galactomannan(n=6 repeat units mannose, alpha-1,4 man) [cytosol] + H+ [cytosol] + Phosphate [cytosol]
   Genes: k141_48_49
   MetaNetX MNXR99994

33. D-Galacturonate transport (transport mechanism unknown - evidence from biolog data) (GALUR_Et)
   D-Galacturonate [extracellular space] <-> D-Galacturonate [cytosol]

34. D-galacturonate transport via proton symport, reversible (GALURt2r)
   D-Galacturonate [extracellular space] + H+ [extracellular space] -> D-Galacturonate [cytosol] + H+ [cytosol]
   Genes: k141_44_656
   MetaNetX MNXR100020

35. D galactose transport in via proton symport (GALt2)
   D-Galactose [extracellular space] + H+ [extracellular space] -> D-Galactose [cytosol] + H+ [cytosol]
   Genes: k141_43_5 or k141_44_702 or k141_45_2
   Rhea 29019, 29020; MetaNetX MNXR100026

36. Glucomannan transport via ABC system (GLCMAN4abc)
   ATP [cytosol] + Glucomannan (n=4 repeat units, glc beta-1,4 man) [extracellular space] + H2O [cytosol] -> ADP [cytosol] + Glucomannan (n=4 repeat units, glc beta-1,4 man) [cytosol] + H+ [cytosol] + Phosphate [cytosol]
   Genes: k141_48_49
   MetaNetX MNXR100182

37. Glucomannan transport via ABC system (GLCMAN6abc)
   ATP [cytosol] + Glucomannan (n=6 repeat units, glc beta-1,4 man) [extracellular space] + H2O [cytosol] -> ADP [cytosol] + Glucomannan (n=6 repeat units, glc beta-1,4 man) [cytosol] + H+ [cytosol] + Phosphate [cytosol]
   Genes: k141_48_49
   MetaNetX MNXR100187

38. D-glucuronate transport via proton symport, reversible (GLCURt2r)
   D-Glucuronate [extracellular space] + H+ [extracellular space] -> D-Glucuronate [cytosol] + H+ [cytosol]
   Genes: k141_44_656
   Rhea 28955, 28956; MetaNetX MNXR100234

39. L-glutamine transport via ABC system (GLNabc), EC 3.6.3.21
   ATP [cytosol] + L-Glutamine [extracellular space] + H2O [cytosol] -> ADP [cytosol] + L-Glutamine [cytosol] + H+ [cytosol] + Phosphate [cytosol]
   Genes: k141_18_129 or k141_27_46 or k141_41_669 or k141_44_355 or k141_48_49
   Rhea 29895, 29896; MetaNetX MNXR100258

40. Glucan transport via ATP transporter (GLUCAN2abc)
   ATP [cytosol] + Beta-1,3/1,4-glucan (Barley, n=6, Glc beta1->3,4 Glc) [extracellular space] + H2O [cytosol] -> ADP [cytosol] + Beta-1,3/1,4-glucan (Barley, n=6, Glc beta1->3,4 Glc) [cytosol] + H+ [cytosol] + Phosphate [cytosol]
   MetaNetX MNXR100279

41. Glucan transport via ATP transporter (GLUCANabc)
   ATP [cytosol] + Beta-1,3/1,4-glucan (Barley, n=4, Glc beta1->3,4 Glc) [extracellular space] + H2O [cytosol] -> ADP [cytosol] + Beta-1,3/1,4-glucan (Barley, n=4, Glc beta1->3,4 Glc) [cytosol] + H+ [cytosol] + Phosphate [cytosol]
   MetaNetX MNXR100280

42. L-glutamate transport via ABC system (GLUabc), EC 3.6.3.21
   ATP [cytosol] + L-Glutamate [extracellular space] + H2O [cytosol] -> ADP [cytosol] + L-Glutamate [cytosol] + H+ [cytosol] + Phosphate [cytosol]
   Genes: k141_41_669 or k141_44_259 or k141_44_355
   Rhea 29035, 29036; MetaNetX MNXR100299

43. Glycine betaine transport via ABC system (GLYBabc)
   ATP [cytosol] + Glycine betaine [extracellular space] + H2O [cytosol] -> ADP [cytosol] + Glycine betaine [cytosol] + H+ [cytosol] + Phosphate [cytosol]
   Genes: k141_18_410 or (k141_18_129 and k141_18_410) or (k141_18_409 and k141_18_410) or (k141_18_408 and k141_18_409 and k141_18_410)
   Rhea 32783, 32784; MetaNetX MNXR100314

44. Glycine transport via ABC system (GLYabcpp)
   ATP [cytosol] + Glycine [periplasm] + H2O [cytosol] -> ADP [cytosol] + Glycine [cytosol] + H+ [cytosol] + Phosphate [cytosol]
   Genes: k141_44_355 or k141_53_91
   MetaNetX MNXR100367

45. Glutathione transport (GTHRDt2_1)
   ATP [cytosol] + Reduced glutathione [extracellular space] + H2O [cytosol] -> ADP [cytosol] + Reduced glutathione [cytosol] + H+ [cytosol] + Phosphate [cytosol]
   Genes: k141_44_355

46. H2s transport (diffusion) (H2St1)
   Hydrogen sulfide [cytosol] <-> Hydrogen sulfide [extracellular space]
   Genes: none (spontaneous)
   MetaNetX MNXR100494

47. Bicarbonate transport via ABC (HCO3abc)
   ATP [cytosol] + H2O [cytosol] + Bicarbonate [extracellular space] -> ADP [cytosol] + H+ [cytosol] + Bicarbonate [cytosol] + Phosphate [cytosol]
   Genes: k141_27_33
   MetaNetX MNXR96227

48. Heme transport via ABC system (HEMEti), EC 3.6.3.41
   ATP [cytosol] + H2O [cytosol] + Protoheme [extracellular space] -> ADP [cytosol] + H+ [cytosol] + Protoheme [cytosol] + Phosphate [cytosol]
   Genes: k141_9_22 or k141_9_225
   Rhea 19261, 19262; MetaNetX MNXR100597

49. L-histidine transport via ABC system (HISabc), EC 3.6.3.21
   ATP [cytosol] + H2O [cytosol] + L-Histidine [extracellular space] -> ADP [cytosol] + H+ [cytosol] + L-Histidine [cytosol] + Phosphate [cytosol]
   Genes: k141_41_669 or k141_44_355 or k141_48_49
   Rhea 29891, 29892; MetaNetX MNXR100644

50. Hydroxymethl pyrimidine phosphate ABC transport (HMPPtr)
   4-Amino-5-hydroxymethyl-2-methylpyrimidine [extracellular space] + ATP [cytosol] + H2O [cytosol] -> 4-Amino-5-hydroxymethyl-2-methylpyrimidine [cytosol] + ADP [cytosol] + H+ [cytosol] + Phosphate [cytosol]
   Genes: k141_18_397 or k141_27_33

51. Na+/succinate symporter (HMR_9610)
   Sodium [extracellular space] + Succinate [extracellular space] -> Sodium [cytosol] + Succinate [cytosol]
   Genes: k141_9_62

52. L-isoleucine transport via ABC system (ILEabc)
   ATP [cytosol] + H2O [cytosol] + L-Isoleucine [extracellular space] -> ADP [cytosol] + H+ [cytosol] + L-Isoleucine [cytosol] + Phosphate [cytosol]
   Genes: k141_41_669 or k141_44_355 or k141_48_51
   Rhea 29819, 29820; MetaNetX MNXR100821

53. Inositol transport in via proton symport (INSTt2)
   H+ [extracellular space] + Myo-Inositol [extracellular space] -> H+ [cytosol] + Myo-Inositol [cytosol]
   Genes: k141_44_702
   MetaNetX MNXR100841

54. Lactose transport via ABC system (import) (LCTSabc)
   ATP [cytosol] + H2O [cytosol] + Lactose [extracellular space] -> ADP [cytosol] + H+ [cytosol] + Lactose [cytosol] + Phosphate [cytosol]
   MetaNetX MNXR101024

55. L-leucine transport via ABC system (LEUabc)
   ATP [cytosol] + H2O [cytosol] + L-Leucine [extracellular space] -> ADP [cytosol] + H+ [cytosol] + L-Leucine [cytosol] + Phosphate [cytosol]
   Genes: k141_41_669 or k141_44_355 or k141_48_51
   Rhea 29807, 29808; MetaNetX MNXR101054

56. L leucine reversible transport via proton symport (LEUt2r)
   H+ [extracellular space] + L-Leucine [extracellular space] -> H+ [cytosol] + L-Leucine [cytosol]
   Genes: k141_44_462
   MetaNetX MNXR101055

57. Lipoate transport via proton symport (LIPOPBt)
   H+ [extracellular space] + Lipoate [extracellular space] -> H+ [cytosol] + Lipoate [cytosol]
   Genes: k141_27_67

58. Laminoribiose transport via ABC-transporter (LMN2abc)
   ATP [cytosol] + H2O [cytosol] + Laminaribiose [extracellular space] -> ADP [cytosol] + H+ [cytosol] + Laminaribiose [cytosol] + Phosphate [cytosol]
   MetaNetX MNXR101099

59. D-Malate transport (transport mechanism unknown - evidence from biolog data) (MAL_D_Et)
   D-Malate [extracellular space] <-> D-Malate [cytosol]

60. L malate reversible transport via proton symport (MALt2r)
   H+ [extracellular space] + L-Malate [extracellular space] -> H+ [cytosol] + L-Malate [cytosol]
   Genes: k141_19_52
   MetaNetX MNXR101372

61. Namalate symporter (MALt4)
   L-Malate [extracellular space] + Sodium [extracellular space] -> L-Malate [cytosol] + Sodium [cytosol]
   Genes: k141_9_62
   MetaNetX MNXR101368

62. Mannotetraose transport via ABC transporter (MANTTRabc)
   ATP [cytosol] + H2O [cytosol] + Mannotetraose [extracellular space] -> ADP [cytosol] + H+ [cytosol] + Mannotetraose [cytosol] + Phosphate [cytosol]
   MetaNetX MNXR101399

63. Melibiose transport (transport mechanism unknown - evidence from biolog data) (MELIB_Et)
   Melibiose [extracellular space] <-> Melibiose [cytosol]

64. L methionine R oxide transport via ABC system (METSRabc)
   ATP [cytosol] + H2O [cytosol] + L methionine R oxide [extracellular space] -> ADP [cytosol] + H+ [cytosol] + L methionine R oxide [cytosol] + Phosphate [cytosol]
   Genes: k141_18_410 or k141_44_355
   MetaNetX MNXR101487

65. L methionine S oxide transport via ABC system (METSabc)
   ATP [cytosol] + H2O [cytosol] + L Methionine S oxide [extracellular space] -> ADP [cytosol] + H+ [cytosol] + L Methionine S oxide [cytosol] + Phosphate [cytosol]
   Genes: k141_18_410 or k141_44_355
   MetaNetX MNXR101482

66. L-methionine transport via ABC system (METabc)
   ATP [cytosol] + H2O [cytosol] + L-Methionine [extracellular space] -> ADP [cytosol] + H+ [cytosol] + L-Methionine [cytosol] + Phosphate [cytosol]
   Genes: k141_18_129 or k141_18_410 or k141_41_669 or k141_44_355 or k141_9_5
   Rhea 29779, 29780; MetaNetX MNXR101489

67. Na+/fumarate symporter (MFUMt8)
   Fumarate [extracellular space] + Sodium [extracellular space] -> Fumarate [cytosol] + Sodium [cytosol]
   Genes: k141_9_62

68. Methanesulfonate transport via ABC system (MSO3abc)
   ATP [cytosol] + H2O [cytosol] + Methanesulfonate [extracellular space] -> ADP [cytosol] + H+ [cytosol] + Methanesulfonate [cytosol] + Phosphate [cytosol]
   Genes: k141_41_254
   MetaNetX MNXR101741

69. NADH: quinone oxidoreductas, NQR-type (NADHNQR)
   4 H+ [cytosol] + Sodium [cytosol] + NADH [cytosol] + Ubiquinone-8 [cytosol] -> 3 H+ [periplasm] + Sodium [periplasm] + NAD+ [cytosol] + Ubiquinol-8 [cytosol]
   Genes: k141_41_277 and k141_41_279 and k141_41_280 and k141_41_281
   MetaNetX MNXR101878

70. Potassium/sodium symport system (periplasm) (NAKt2pp)
   Potassium [periplasm] + Sodium [periplasm] -> Potassium [cytosol] + Sodium [cytosol]
   Genes: k141_9_202

71. Potassium transport via uniport (facilitated diffusion) (Kt1)
   Potassium [extracellular space] <-> Potassium [cytosol]
   Genes: k141_60_117
   Rhea 29463, 29464; MetaNetX MNXR100950

72. NAKtr
   Potassium [cytosol] + Sodium [extracellular space] -> Potassium [extracellular space] + Sodium [cytosol]
   Genes: k141_9_146
   MetaNetX MNXR101907

73. Potassium ABC transporter (Kabc), EC 3.6.3.10, 3.6.3.12
   ATP [cytosol] + H2O [cytosol] + Potassium [extracellular space] -> ADP [cytosol] + H+ [cytosol] + Potassium [cytosol] + Phosphate [cytosol]
   Genes: k141_27_107 or k141_44_374 or k141_44_375 or (k141_44_374 and k141_44_375) or (k141_44_374 and k141_44_375 and k141_44_376)
   Rhea 16777, 16778; MetaNetX MNXR100657

74. Sodium proton antiporter (H:NA is 2) (NAt3_2)
   2 H+ [extracellular space] + Sodium [cytosol] -> 2 H+ [cytosol] + Sodium [extracellular space]
   Genes: k141_43_9 or k141_44_634 or (k141_43_9 and k141_9_99)
   Rhea 29251, 29252; MetaNetX MNXR101915

75. Octadecenoate transport via proton symport (OCDCEAt2pp)
   H+ [periplasm] + Octadecenoate (n-C18:1) [periplasm] -> H+ [cytosol] + Octadecenoate (n-C18:1) [cytosol]
   MetaNetX MNXR102143

76. OXAt_1
   Oxalate [extracellular space] <-> Oxalate [cytosol]

77. PIMEtr
   Pimelate [extracellular space] -> Pimelate [cytosol]
   MetaNetX MNXR102846

78. Phosphate transport via ABC system (PIabc), EC 3.6.3.27
   ATP [cytosol] + H2O [cytosol] + Phosphate [extracellular space] -> ADP [cytosol] + H+ [cytosol] + 2 Phosphate [cytosol]
   Genes: k141_18_18 or k141_18_19 or k141_18_20 or k141_18_21 or (k141_18_18 and k141_18_19) or (k141_18_18 and k141_18_20) or (k141_18_18 and k141_18_19 and k141_18_20) or (k141_18_18 and k141_18_19 and k141_18_21) or (k141_18_18 and k141_18_20 and k141_18_21) or (k141_18_18 and k141_18_19 and k141_18_20 and k141_18_21)
   Rhea 24440, 24441; MetaNetX MNXR102870

79. Phosphate transport in/out via three Na+ symporter (PIt7)
   3 Sodium [extracellular space] + Phosphate [extracellular space] -> 3 Sodium [cytosol] + Phosphate [cytosol]
   Genes: k141_33_18
   MetaNetX MNXR102874

80. Inorganic diphosphatase (sodium translocation) (PPANA)
   H2O [cytosol] + Sodium [cytosol] + Diphosphate [cytosol] -> H+ [cytosol] + Sodium [extracellular space] + 2 Phosphate [cytosol]
   Genes: k141_44_120
   MetaNetX MNXR103072

81. Diphosphate transport in via ABC system (PPIabc)
   ATP [cytosol] + H2O [cytosol] + Diphosphate [extracellular space] -> ADP [cytosol] + H+ [cytosol] + Phosphate [cytosol] + Diphosphate [cytosol]
   Genes: k141_18_18 and k141_18_20 and k141_18_21
   MetaNetX MNXR103111

82. L-proline transport via ABC system (PROabc)
   ATP [cytosol] + H2O [cytosol] + L-Proline [extracellular space] -> ADP [cytosol] + H+ [cytosol] + Phosphate [cytosol] + L-Proline [cytosol]
   Genes: k141_41_669 or k141_44_355 or (k141_18_409 and k141_18_410) or (k141_18_408 and k141_18_409 and k141_18_410)
   Rhea 29815, 29816; MetaNetX MNXR103210

83. Putrescine transport via ABC system (PTRCabc), EC 3.6.3.31
   ATP [cytosol] + H2O [cytosol] + Putrescine [extracellular space] -> ADP [cytosol] + H+ [cytosol] + Phosphate [cytosol] + Putrescine [cytosol]
   Genes: k141_8_12 or (k141_8_12 and k141_8_13) or (k141_8_12 and k141_8_14) or (k141_8_12 and k141_8_14 and k141_8_15) or (k141_8_12 and k141_8_13 and k141_8_14 and k141_8_15)
   Rhea 29995, 29996; MetaNetX MNXR103338

84. Agmatine/putrescine antiporter (periplasm) (AGMPTRCtpp)
   Agmatine [periplasm] + Putrescine [cytosol] <-> Agmatine [cytosol] + Putrescine [periplasm]
   MetaNetX MNXR95553

85. Raffinose transport in via proton symport (RAFFINt2)
   H+ [extracellular space] + Raffinose [extracellular space] -> H+ [cytosol] + Raffinose [cytosol]
   MetaNetX MNXR103416

86. Riboflavin transport in via proton symport (RIBFLVt2)
   H+ [extracellular space] + Riboflavin C17H20N4O6 [extracellular space] -> H+ [cytosol] + Riboflavin C17H20N4O6 [cytosol]
   Genes: k141_37_8
   MetaNetX MNXR104030

87. L-Rhamnose transport (transport mechanism unknown - evidence from biolog data) (RMN_Et)
   L-Rhamnose [extracellular space] <-> L-Rhamnose [cytosol]

88. SALCt
   Salicylate [extracellular space] <-> Salicylate [cytosol]

89. L-serine transport via ABC system (periplasm) (SERabcpp)
   ATP [cytosol] + H2O [cytosol] + L-Serine [periplasm] -> ADP [cytosol] + H+ [cytosol] + Phosphate [cytosol] + L-Serine [cytosol]
   Genes: k141_53_91
   MetaNetX MNXR104351

90. Siderophore Mediated Iron Acquisition: Staphyloferrin B transport via ABC (SMIA2abc)
   ATP [cytosol] + H2O [cytosol] + Iron bound extracellular staphyloferrin A [extracellular space] -> ADP [cytosol] + Fe2+ [cytosol] + H+ [cytosol] + Phosphate [cytosol] + Staphyloferrin A [cytosol]
   Genes: k141_41_489 and k141_9_225

91. Siderophore Mediated Iron Acquisition: Staphyloferrin A export (SMIA1Eabc)
   ATP [cytosol] + H2O [cytosol] + Staphyloferrin A [cytosol] -> ADP [cytosol] + H+ [cytosol] + Phosphate [cytosol] + Staphyloferrin A [extracellular space]
   Genes: k141_41_489

92. Sulfate transport in via proton symport (SO4t2)
   H+ [extracellular space] + Sulfate [extracellular space] -> H+ [cytosol] + Sulfate [cytosol]
   Genes: k141_12_17
   Rhea 28574, 28575; MetaNetX MNXR104466

93. Spermidine transport via ABC system (SPMDabc), EC 3.6.3.31
   ATP [cytosol] + H2O [cytosol] + Spermidine [extracellular space] -> ADP [cytosol] + H+ [cytosol] + Phosphate [cytosol] + Spermidine [cytosol]
   Genes: k141_8_12 or k141_8_14 or (k141_8_12 and k141_8_13) or (k141_8_12 and k141_8_14) or (k141_8_12 and k141_8_14 and k141_8_15) or (k141_8_12 and k141_8_13 and k141_8_14 and k141_8_15)
   Rhea 29999, 30000; MetaNetX MNXR104494

94. Sulfate transport via ABC system (SULabc), EC 3.6.3.25
   ATP [cytosol] + H2O [cytosol] + Sulfate [extracellular space] -> ADP [cytosol] + H+ [cytosol] + Phosphate [cytosol] + Sulfate [cytosol]
   Genes: k141_12_17 or k141_41_310 or k141_48_49
   Rhea 10192, 10193; MetaNetX MNXR104655

95. Sulfur diffusion (St)
   Sulfur [extracellular space] <-> Sulfur [cytosol]
   Genes: none (spontaneous)
   MetaNetX MNXR138845

96. D-tartrate transport (transport mechanism unknown - evidence from biolog data) (TARTR_D_Et)
   D-tartrate [extracellular space] <-> D-tartrate [cytosol]

97. Thiamine transport via ABC system (THMabc)
   ATP [cytosol] + H2O [cytosol] + Thiamin [extracellular space] -> ADP [cytosol] + H+ [cytosol] + Phosphate [cytosol] + Thiamin [cytosol]
   Genes: k141_18_397 or k141_27_33
   MetaNetX MNXR138862

98. Trithionate transport (TTONtex)
   Trithionate [extracellular space] -> Trithionate [periplasm]
   MetaNetX MNXR104975

99. Urate permease (URATEt_1)
   H+ [extracellular space] + Urate [extracellular space] -> H+ [cytosol] + Urate [cytosol]
   Genes: k141_41_445 or k141_60_130
   MetaNetX MNXR105146

100. Uracil transport in via proton symport (URAt2)
   H+ [extracellular space] + Uracil [extracellular space] -> H+ [cytosol] + Uracil [cytosol]
   Genes: k141_41_445 or k141_60_130
   Rhea 29239, 29240; MetaNetX MNXR105148

101. L-valine transport via ABC system (VALabc)
   ATP [cytosol] + H2O [cytosol] + L-Valine [extracellular space] -> ADP [cytosol] + H+ [cytosol] + Phosphate [cytosol] + L-Valine [cytosol]
   Genes: k141_41_669 or k141_44_355 or k141_48_51
   Rhea 29803, 29804; MetaNetX MNXR105187

102. L valine reversible transport via proton symport (VALt2r)
   H+ [extracellular space] + L-Valine [extracellular space] -> H+ [cytosol] + L-Valine [cytosol]
   Genes: k141_44_462
   MetaNetX MNXR105188

103. Xanthine transport in via proton symport (XANt2)
   H+ [extracellular space] + Xanthine [extracellular space] -> H+ [cytosol] + Xanthine [cytosol]
   Genes: k141_41_445 or k141_60_130
   Rhea 29663, 29664; MetaNetX MNXR105227

104. Xylotriose ABC transport (XYL3abc)
   ATP [cytosol] + H2O [cytosol] + Xylotriose [extracellular space] -> ADP [cytosol] + H+ [cytosol] + Phosphate [cytosol] + Xylotriose [cytosol]
   Genes: k141_27_33 and k141_37_13
   MetaNetX MNXR105250

105. Oligo-xylan ABC transport (XYLANabc)
   ATP [cytosol] + H2O [cytosol] + Xylan (4 backbone units, 1 glcur side chain) [extracellular space] -> ADP [cytosol] + H+ [cytosol] + Phosphate [cytosol] + Xylan (4 backbone units, 1 glcur side chain) [cytosol]
   Genes: k141_27_33 and k141_37_13
   MetaNetX MNXR105251

106. Xylobiose ABC transport (XYLBabc)
   ATP [cytosol] + H2O [cytosol] + Xylobiose [extracellular space] -> ADP [cytosol] + H+ [cytosol] + Phosphate [cytosol] + Xylobiose [cytosol]
   Genes: k141_27_33 and k141_37_13
   MetaNetX MNXR105252

107. D-xylose transport via ABC system (XYLabc)
   ATP [cytosol] + H2O [cytosol] + D-Xylose [extracellular space] -> ADP [cytosol] + H+ [cytosol] + Phosphate [cytosol] + D-Xylose [cytosol]
   Genes: k141_8_104 or (k141_27_33 and k141_37_13)
   Rhea 29899, 29900; MetaNetX MNXR105268

108. D-xylose transport in via proton symport (XYLt2)
   H+ [extracellular space] + D-Xylose [extracellular space] -> H+ [cytosol] + D-Xylose [cytosol]
   Genes: k141_33_51 or k141_44_702
   Rhea 28959, 28960; MetaNetX MNXR105271

109. Zinc transport via ABC system (ZNabc), EC 3.6.3.5
   ATP [cytosol] + H2O [cytosol] + Zinc [extracellular space] -> ADP [cytosol] + H+ [cytosol] + Phosphate [cytosol] + Zinc [cytosol]
   Genes: k141_10_29 or k141_41_254 or k141_9_157 or (k141_27_33 and k141_44_508) or (k141_37_8 and k141_44_508) or (k141_41_254 and k141_44_508) or (k141_41_694 and k141_44_508)
   Rhea 29795, 29796; MetaNetX MNXR105281

110. Facilitated diffusion (r0963)
   Folate [extracellular space] -> Folate [cytosol]
   Genes: k141_37_8
   MetaNetX MNXR105408

111. Acetoin transport via ABC system (ACTNabc)
   R Acetoin [extracellular space] + ATP [cytosol] + H2O [cytosol] -> R Acetoin [cytosol] + ADP [cytosol] + H+ [cytosol] + Phosphate [cytosol]
   Genes: k141_9_5 or (k141_37_8 and k141_9_5)
   MetaNetX MNXR95424

112. Acetoin efflux  via ABC system (ACTNabc1)
   R Acetoin [cytosol] + ATP [cytosol] + H2O [cytosol] -> R Acetoin [extracellular space] + ADP [cytosol] + H+ [cytosol] + Phosphate [cytosol]
   Genes: k141_37_8 and k141_9_5
   MetaNetX MNXR95425

113. Cobalt (Co+2) transport via diffusion (extracellular to cytoplasm) (COBALTt5)
   Co2+ [cytosol] <-> Co2+ [extracellular space]
   Genes: k141_12_56 or k141_44_122 or k141_9_181
   Rhea 28578, 28579; MetaNetX MNXR96821

114. Cobalt transport via ABC system (COabc)
   ATP [cytosol] + Co2+ [extracellular space] + H2O [cytosol] -> ADP [cytosol] + Co2+ [cytosol] + H+ [cytosol] + Phosphate [cytosol]
   Genes: k141_18_302 or k141_37_30 or k141_41_254 or k141_53_91
   Rhea 32779, 32780; MetaNetX MNXR96862

115. Copper transport via ABC system (Cuabc), EC 3.6.3.4
   ATP [cytosol] + Copper [extracellular space] + H2O [cytosol] -> ADP [cytosol] + Copper [cytosol] + H+ [cytosol] + Phosphate [cytosol]
   Genes: k141_41_297
   Rhea 10376, 10377; MetaNetX MNXR96952

116. Copper export via ATPase (Cut1), EC 3.6.3.4
   ATP [cytosol] + Copper [cytosol] + H2O [cytosol] -> ADP [cytosol] + Copper [extracellular space] + H+ [cytosol] + Phosphate [cytosol]
   Genes: k141_41_297
   Rhea 10376, 10377; MetaNetX MNXR96950

117. LACLt2
   L-Lactate [extracellular space] <-> L-Lactate [cytosol]
   Genes: k141_27_56

118. Malate HNa lactate antiporter (MALt10)
   2 H+ [extracellular space] + L-Lactate [cytosol] + L-Malate [extracellular space] + Sodium [cytosol] -> 2 H+ [cytosol] + L-Lactate [extracellular space] + L-Malate [cytosol] + Sodium [extracellular space]
   Genes: k141_9_99
   MetaNetX MNXR101369

119. D-methionine transport via ABC system (METDabc)
   ATP [cytosol] + H2O [cytosol] + D-Methionine [extracellular space] -> ADP [cytosol] + H+ [cytosol] + D-Methionine [cytosol] + Phosphate [cytosol]
   Genes: k141_18_129 or k141_18_410 or k141_44_355 or k141_9_5 or (k141_18_409 and k141_48_49)
   Rhea 29767, 29768; MetaNetX MNXR101472

120. Methionine antiporter (METte)
   H+ [extracellular space] + D-Methionine [cytosol] -> H+ [cytosol] + D-Methionine [extracellular space]
   Genes: k141_8_22

121. Magnesium transport via ABC system (MG2abc), EC 3.6.3.2
   ATP [cytosol] + H2O [cytosol] + Magnesium [extracellular space] -> ADP [cytosol] + H+ [cytosol] + Magnesium [cytosol] + Phosphate [cytosol]
   Genes: k141_44_122 or k141_44_47
   Rhea 10260, 10261; MetaNetX MNXR101505

122. Magnesium transport in/out via permease (no H+) (MGt5)
   Magnesium [cytosol] <-> Magnesium [extracellular space]
   Genes: k141_12_56 or k141_44_122 or k141_44_558 or k141_60_120 or k141_9_181
   Rhea 29827, 29828; MetaNetX MNXR101507

123. Manganese transport via ABC system (MNabc), EC 3.6.3.35
   ATP [cytosol] + H2O [cytosol] + Manganese [extracellular space] -> ADP [cytosol] + H+ [cytosol] + Manganese [cytosol] + Phosphate [cytosol]
   Genes: k141_18_302 or k141_18_397 or k141_41_694 or k141_44_508 or (k141_41_254 and k141_44_508)
   Rhea 17365, 17366; MetaNetX MNXR101680

124. Mn2t
   2 H+ [extracellular space] + Manganese [cytosol] -> 2 H+ [cytosol] + Manganese [extracellular space]
   Genes: k141_8_170

125. Manganese transport in via proton symport (MNt2)
   H+ [extracellular space] + Manganese [extracellular space] -> H+ [cytosol] + Manganese [cytosol]
   Genes: k141_8_170
   Rhea 29007, 29008; MetaNetX MNXR101681

126. Molybdate transport via ABC system (MOBDabc), EC 3.6.3.29
   ATP [cytosol] + H2O [cytosol] + Molybdate [extracellular space] -> ADP [cytosol] + H+ [cytosol] + Molybdate [cytosol] + Phosphate [cytosol]
   Genes: k141_18_331 or k141_22_31
   Rhea 22020, 22021; MetaNetX MNXR101689

127. T06232b (MOBDabc_rev), EC 3.6.3.29
   ATP [cytosol] + H2O [cytosol] + Molybdate [cytosol] -> ADP [cytosol] + H+ [cytosol] + Molybdate [extracellular space] + Phosphate [cytosol]
   Genes: k141_18_331

128. Nickel transport via ABC system (NIabc), EC 3.6.3.24
   ATP [cytosol] + H2O [cytosol] + Nickel [extracellular space] -> ADP [cytosol] + H+ [cytosol] + Nickel [cytosol] + Phosphate [cytosol]
   Genes: k141_37_13 or k141_44_355
   Rhea 15557, 15558; MetaNetX MNXR101959

129. Nickel transport in/out via permease(noH+) (NIt5)
   Nickel [cytosol] <-> Nickel [extracellular space]
   Genes: k141_9_181
   Rhea 29831, 29832; MetaNetX MNXR101958

130. D-ribose transport via ABC system (RIBabc), EC 3.6.3.17
   ATP [cytosol] + H2O [cytosol] + D-Ribose [extracellular space] -> ADP [cytosol] + H+ [cytosol] + Phosphate [cytosol] + D-Ribose [cytosol]
   Genes: k141_44_101 or k141_8_104
   Rhea 29903, 29904; MetaNetX MNXR104034

131. D ribose transport out via ABC system (RIBabc1)
   ATP [cytosol] + H2O [cytosol] + D-Ribose [cytosol] -> ADP [cytosol] + H+ [cytosol] + Phosphate [cytosol] + D-Ribose [extracellular space]
   Genes: k141_44_101
   Rhea 29903, 29904; MetaNetX MNXR104035